Path2Models BMID000000142204: Citrate cycle (TCA cycle)
Organism: Streptomyces venezuelae (strain ATCC 10712 / CBS 650.69 / DSM 40230 / JCM 4526 / NBRC 13096 / PD 04745)
25 reactions and 43 genes.
The model assigns no subsystems; reactions are grouped by the KEGG pathway of their KEGG reaction, so a group may be only a fragment of its pathway. Arrows are two-way because the pipeline did not curate directions.

reaction | equation | compartment | EC | gene rule | PMID
MNXR5404_i: oxalosuccinate carboxy-lyase (2-oxoglutarate-forming) | H(+) + oxalatosuccinate(3-) ⇌ CO(2) + 2-oxoglutarate | intracellular | 1.1.1.41, 1.1.1.42, 4.1.1.- | SVEN_0436 | -
MNXR3972_i: 2-oxoglutarate:ferredoxin oxidoreductase (decarboxylating) | 2 H(+) + CO(2) + 2 reduced ferredoxin + succinyl-CoA(5-) ⇌ CoA + 2 oxidized ferredoxin + 2-oxoglutarate | intracellular | 1.2.7.3 | SVEN_4303 or SVEN_4304 or SVEN_1842 or SVEN_1843 or SVEN_3731 or SVEN_4588 or SVEN_4966 or SVEN_6884 | -
MNXR59171_i: R00621 | 2 H(+) + 2-oxoglutarate + Thiamine diphosphate ⇌ CO(2) + 3-Carboxy-1-hydroxypropyl-ThPP | intracellular | 1.2.4.2 | SVEN_4966 or SVEN_1842 or SVEN_1843 or SVEN_3731 or SVEN_4303 or SVEN_4304 or SVEN_4588 or SVEN_6884 | -
MNXR59473_i: R03316 | [Dihydrolipoyllysine-residue succinyltransferase] S-succinyldihydrolipoyllysine + Thiamine diphosphate ⇌ 3-Carboxy-1-hydroxypropyl-ThPP + Enzyme N6-(lipoyl)lysine | intracellular | 1.2.4.2 | SVEN_4966 or SVEN_1842 or SVEN_1843 or SVEN_3731 or SVEN_4303 or SVEN_4304 or SVEN_4588 or SVEN_6884 | -
MNXR59470_i: R03270 | H(+) + [Dihydrolipoyllysine-residue acetyltransferase] S-acetyldihydrolipoyllysine + Thiamine diphosphate ⇌ 2-Hydroxyethyl-ThPP + Enzyme N6-(lipoyl)lysine | intracellular | 1.2.4.1 | SVEN_1845 or SVEN_2185 or SVEN_3586 or SVEN_3587 or SVEN_3604 or SVEN_3605 or SVEN_1842 or SVEN_3585 or SVEN_3603 or SVEN_3731 or SVEN_4588 or SVEN_6884 | -
MNXR59103_i: pyruvate:thiamin diphosphate acetaldehydetransferase (decarboxylating) | H(+) + H(+) + pyruvate + Thiamine diphosphate ⇌ CO(2) + 2-Hydroxyethyl-ThPP | intracellular | 1.2.4.1, 2.2.1.6, 4.1.1.1 | SVEN_1845 or SVEN_2185 or SVEN_3586 or SVEN_3587 or SVEN_3604 or SVEN_3605 or SVEN_2553 or SVEN_5188 or SVEN_5189 or SVEN_1842 or SVEN_3585 or SVEN_3603 or SVEN_3731 or SVEN_4588 or SVEN_6884 | -
MNXR55831_i: GTP:oxaloacetate carboxy-lyase (adding GTP;phosphoenolpyruvate-forming) | H(+) + oxaloacetate + GTP ⇌ CO(2) + GDP(2-) + phosphoenolpyruvate | intracellular | 4.1.1.32 | SVEN_4658 or SVEN_2951 | -
MNXR57656_i: ITP:oxaloacetate carboxy-lyase (adding ITP; phosphoenolpyruvate-forming) | H(+) + CO(2) + phosphoenolpyruvate + IDP ⇌ ITP(3-) + oxaloacetate | intracellular | 4.1.1.32, 4.1.1.49 | SVEN_4658 or SVEN_2951 | -
MNXR59181_i: Succinate:CoA ligase (IDP-forming) | H(+) + phosphate + IDP + succinyl-CoA(5-) ⇌ CoA + succinate(2-) + ITP(3-) | intracellular | 6.2.1.4 | SVEN_4485 or SVEN_4486 | -
MNXR4958_i: Succinate:CoA ligase (ADP-forming) | ADP + phosphate + succinyl-CoA(5-) ⇌ CoA + succinate(2-) + ATP | intracellular | 6.2.1.4, 6.2.1.5 | SVEN_4485 or SVEN_4486 | -
MNXR55927_i: Succinate:CoA ligase (GDP-forming) | H(+) + CoA + succinate(2-) + GTP ⇌ GDP(2-) + phosphate + succinyl-CoA(5-) | intracellular | 6.2.1.4 | SVEN_4485 or SVEN_4486 | -
MNXR15076_i: succinyl-CoA:enzyme N6-(dihydrolipoyl)lysine S-succinyltransferase | dihydrolipoylprotein + succinyl-CoA(5-) ⇌ CoA + [Dihydrolipoyllysine-residue succinyltransferase] S-succinyldihydrolipoyllysine | intracellular | 2.3.1.61 | SVEN_1843 or SVEN_1842 or SVEN_3731 or SVEN_4303 or SVEN_4304 or SVEN_4588 or SVEN_4966 or SVEN_6884 | -
MNXR35686_i: Succinate:ubiquinone oxidoreductase | succinate(2-) + Ubiquinone ⇌ Ubiquinol + fumarate(2-) | intracellular | 1.3.5.1 | SVEN_4531 or SVEN_4532 or SVEN_4533 or SVEN_4534 or SVEN_4752 or SVEN_4753 or SVEN_6835 or SVEN_6836 or SVEN_6837 | -
MNXR2338_i: (S)-malate hydro-lyase (fumarate-forming) | H2O + fumarate(2-) ⇌ (S)-malate | intracellular | 4.2.1.2 | SVEN_4708 or SVEN_4713 | -
MNXR3464_i: (S)-malate:NAD+ oxidoreductase | H(+) + NADH(2-) + oxaloacetate ⇌ NAD(+) + (S)-malate | intracellular | 1.1.1.299, 1.1.1.37, 1.1.1.38 | SVEN_4498 | -
MNXR60456_i: enzyme N6-(dihydrolipoyl)lysine:NAD+ oxidoreductase | H(+) + NADH(2-) + Enzyme N6-(lipoyl)lysine ⇌ dihydrolipoylprotein + NAD(+) | intracellular | 1.8.1.4 | SVEN_1842 or SVEN_3731 or SVEN_4588 or SVEN_6884 or SVEN_1843 or SVEN_4303 or SVEN_4304 or SVEN_4966 or SVEN_1845 or SVEN_2185 or SVEN_3585 or SVEN_3586 or SVEN_3587 or SVEN_3603 or SVEN_3604 or SVEN_3605 | -
MNXR15075_i: acetyl-CoA:enzyme N6-(dihydrolipoyl)lysine S-acetyltransferase | dihydrolipoylprotein + acetyl-CoA(4-) ⇌ CoA + [Dihydrolipoyllysine-residue acetyltransferase] S-acetyldihydrolipoyllysine | intracellular | 2.3.1.12 | SVEN_3585 or SVEN_3603 or SVEN_1842 or SVEN_1845 or SVEN_2185 or SVEN_3586 or SVEN_3587 or SVEN_3604 or SVEN_3605 or SVEN_3731 or SVEN_4588 or SVEN_6884 | -
MNXR31728_i: Isocitrate:NAD+ oxidoreductase (decarboxylating) | NAD(+) + isocitrate(3-) ⇌ NADH(2-) + CO(2) + 2-oxoglutarate | intracellular | 1.1.1.286, 1.1.1.41 | SVEN_0436 | -
MNXR56605_i: pyruvate:ferredoxin 2-oxidoreductase (CoA-acetylating) | H(+) + CO(2) + reduced ferredoxin + acetyl-CoA(4-) ⇌ CoA + oxidized ferredoxin + pyruvate | intracellular | 1.2.7.-, 1.2.7.1 | SVEN_1842 or SVEN_1845 or SVEN_2185 or SVEN_3043 or SVEN_3585 or SVEN_3586 or SVEN_3587 or SVEN_3603 or SVEN_3604 or SVEN_3605 or SVEN_3731 or SVEN_4588 or SVEN_6884 | -
MNXR4383_i: ATP:oxaloacetate carboxy-lyase (transphosphorylating;phosphoenolpyruvate-forming) | CO(2) + ADP + phosphoenolpyruvate ⇌ ATP + oxaloacetate | intracellular | 4.1.1.49 | SVEN_2951 or SVEN_4658 | -
MNXR1298_i: acetyl-CoA:oxaloacetate C-acetyltransferase (thioester-hydrolysing) | H2O + acetyl-CoA(4-) + oxaloacetate ⇌ H(+) + CoA + citrate | intracellular | 2.3.3.1, 2.3.3.3, 4.1.3.7 | SVEN_2535 or SVEN_4205 or SVEN_5584 or SVEN_1686 or SVEN_6305 | -
MNXR443_i: citrate hydro-lyase (cis-aconitate-forming) | H2O + cis-aconitate(3-) ⇌ citrate | intracellular | 4.2.1.3, 4.2.1.4 | SVEN_5812 | -
MNXR389_i: acetyl-CoA:oxaloacetate C-acetyltransferase [(pro-S)-carboxymethyl-forming, ADP-phosphorylating] | CoA + citrate + ATP ⇌ acetyl-CoA(4-) + oxaloacetate + ADP + phosphate | intracellular | 2.3.3.8, 4.1.3.6 | SVEN_2535 or SVEN_4205 or SVEN_5584 or SVEN_1686 or SVEN_6305 | -
MNXR35657_i: Isocitrate:NADP+ oxidoreductase | H(+) + oxalatosuccinate(3-) + NADPH ⇌ NADP(+) + isocitrate(3-) | intracellular | 1.1.1.42 | SVEN_0436 | -
MNXR30609_i: isocitrate hydro-lyase (cis-aconitate-forming) | H2O + cis-aconitate(3-) ⇌ isocitrate(3-) | intracellular | 4.2.1.3 | SVEN_5812 | -